Aminoacyl-tRNA biosynthesis in Collinsella stercoris (metagenomic species pangenome msp_0999)
Subsystem of Gut microbiome atlas model msp_0999, a genome-scale metabolic model of Collinsella stercoris (metagenomic species pangenome msp_0999). It holds 18 reactions.
The model file names no subsystems; reactions are grouped by the subsystem or pathway that their identifiers have in BiGG, VMH, KEGG or MetaCyc, so a group may be only a fragment of its pathway.

1. L-Tyrosine:tRNA(Tyr) ligase (AMP-forming) (rxn06280), EC 6.1.1.1
   ATP + H+ + L-Tyrosine + tRNA(Tyr) => PPi + AMP + L-Tyrosyl-tRNA(Tyr)  (cytosol)

2. L-Alanine:tRNA(Ala) ligase (AMP-forming) (rxn06300), EC 6.1.1.7
   ATP + L-Alanine + H+ + tRNA(Ala) => PPi + AMP + L-Alanyl-tRNA  (cytosol)

3. L-Arginine:tRNA(Arg) ligase (AMP-forming) (rxn06432), EC 6.1.1.19
   ATP + L-Arginine + H+ + tRNA(Arg) => PPi + AMP + L-Arginyl-tRNA  (cytosol)

4. L-Asparagine:tRNA(Asn) ligase (AMP-forming) (rxn06434), EC 6.1.1.22
   ATP + H+ + L-Asparagine + tRNA(Asn) => PPi + AMP + Asn-tRNA(Asn)  (cytosol)

5. L-Cysteine:tRNA(Cys) ligase (AMP-forming) (rxn06435), EC 6.1.1.16
   ATP + H+ + L-Cysteine + tRNA(Cys) => PPi + AMP + L-Cysteinyl-tRNA(Cys)  (cytosol)

6. L-Glutamine:tRNA(Gln) ligase (AMP-forming) (rxn06437), EC 6.1.1.18
   ATP + L-Glutamine + H+ + tRNA(Gln) => PPi + AMP + Gln-tRNA(Gln)  (cytosol)

7. Glycine:tRNA(Gly) ligase (AMP-forming) (rxn06438), EC 6.1.1.14
   ATP + Glycine + H+ + tRNA(Gly) => PPi + AMP + Glycyl-tRNA(Gly)  (cytosol)

8. L-Histidine:tRNA(His) ligase (AMP-forming) (rxn06439), EC 6.1.1.21
   ATP + H+ + L-Histidine + tRNA(His) => PPi + AMP + L-Histidyl-tRNA(His)  (cytosol)

9. L-Isoleucine:tRNA(Ile) ligase (AMP-forming) (rxn06440), EC 6.1.1.5
   ATP + H+ + L-Isoleucine + tRNA(Ile) => PPi + AMP + L-Isoleucyl-tRNA(Ile)  (cytosol)

10. L-Leucine:tRNA(Leu) ligase (AMP-forming) (rxn06441), EC 6.1.1.4
   ATP + H+ + L-Leucine + tRNA(Leu) => PPi + AMP + L-Leucyl-tRNA  (cytosol)

11. L-Methionine:tRNAMet ligase (AMP-forming) (rxn06443), EC 6.1.1.10
   ATP + L-Methionine + H+ + tRNA(Met) => PPi + AMP + L-Methionyl-tRNA  (cytosol)

12. L-Phenylalanine:tRNA(Ala) ligase (AMP-forming) (rxn06444), EC 6.1.1.20
   ATP + L-Phenylalanine + H+ + tRNA(Phe) => PPi + AMP + L-Phenylalanyl-tRNA(Phe)  (cytosol)

13. L-Proline:tRNA(Pro) ligase (AMP-forming) (rxn06445), EC 6.1.1.15
   ATP + H+ + L-Proline + tRNA(Pro) => PPi + AMP + L-Prolyl-tRNA(Pro)  (cytosol)

14. L-Serine:tRNA(Ser) ligase (AMP-forming) (rxn06446), EC 6.1.1.11
   ATP + L-Serine + tRNA(Ser) => PPi + AMP + L-Seryl-tRNA(Ser)  (cytosol)

15. L-Threonine:tRNA(Thr) ligase (AMP-forming) (rxn06447), EC 6.1.1.3
   ATP + L-Threonine + tRNA(Thr) => PPi + AMP + L-Threonyl-tRNA(Thr)  (cytosol)

16. L-Tryptophan -tRNA(Trp) ligase (AMP-forming) (rxn06448), EC 6.1.1.2
   ATP + L-Tryptophan + H+ + tRNA(Trp) => PPi + AMP + L-Tryptophanyl-tRNA(Trp)  (cytosol)

17. L-Valine:tRNAVal ligase (AMP-forming) (rxn06449), EC 6.1.1.9
   ATP + H+ + L-Valine + tRNA(Val) => PPi + AMP + L-Valyl-tRNA(Val)  (cytosol)

18. L-Aspartate:tRNA(Asp) ligase (AMP-forming) (rxn06936), EC 6.1.1.12, 6.1.1.23
   ATP + L-Aspartate + H+ + tRNA(Asp) => PPi + AMP + L-Aspartyl-tRNA(Asp)  (cytosol)